AGORA2 Leclercia adecarboxylata KY2: Urea cycle
Organism: Leclercia adecarboxylata KY2
5 reactions and 5 genes.
Reactions are grouped by the subsystem they have in other AGORA2 strains.

- Acetyl-CoA + L-glutamate -> N-acetyl-L-glutamate(2-) + CoA + H+ in the cytoplasm. N-acetylglutamate synthase (EC 2.3.1.1), encoded by RP28_RS08185.
- L-Glutamate 5-semialdehyde -> 1-Pyrroline-5-carboxylate + H2O + H+ in the cytoplasm. L-Glutamate 5-Semialdehyde Dehydratase (Spontaneous), no gene assigned.
- Carbamoyl phosphate + Ornithine <-> L-citrulline + H+ + phosphate in the cytoplasm. ornithine carbamoyltransferase (EC 2.1.3.3), encoded by RP28_RS11790.
- H+ + Ornithine -> CO2 + Putrescine in the cytoplasm. Ornithine Decarboxylase (EC 4.1.1.17), encoded by RP28_RS04995 or RP28_RS07535.
- S-Adenosylmethioninamine + Putrescine -> 5-Methylthioadenosine + H+ + Spermidine in the cytoplasm. Spermidine Synthase (EC 2.5.1.16), encoded by RP28_RS10490.

Genes: RP28_RS08185, RP28_RS11790, RP28_RS04995, RP28_RS07535, RP28_RS10490